AGORA2 Staphylococcus aureus HI010B: Glycolysis/gluconeogenesis
Organism: Staphylococcus aureus HI010B
33 reactions and 33 genes.

- H2O + Salicin 6-phosphate → 2-(Hydroxymethyl)phenol + D-Glucose 6-phosphate in the cytosol. 6-phospho-beta-glucosidase (EC 3.2.1.86), encoded by SUY_RS05550.
- D-Glucose 6-phosphate ⇌ beta-D-glucose 6-phosphate in the cytosol. alpha-D-Glucose 6-phosphate ketol-isomerase (EC 5.3.1.9), encoded by SUY_RS08695.
- beta-D-glucose 6-phosphate ⇌ D-Fructose 6-phosphate in the cytosol. beta-D-Glucose 6-phosphate ketol-isomerase (EC 5.3.1.9), encoded by SUY_RS08695.
- ATP + D-Fructose 6-phosphate → ADP + D-Fructose 1,6-bisphosphate + H+ in the cytosol. Phosphofructokinase (EC 2.7.1.11), encoded by 1156997.3.1712_22.peg.
- D-Fructose 1,6-bisphosphate ⇌ Dihydroxyacetone phosphate + Glyceraldehyde 3-phosphate in the cytosol. Fructose-Bisphosphate Aldolase (EC 4.1.2.13), encoded by 1156997.3.2125_5.peg or 1156997.3.2606_4.peg.
- Dihydroxyacetone phosphate ⇌ Glyceraldehyde 3-phosphate in the cytosol. Triose-Phosphate Isomerase (EC 5.3.1.1), encoded by 1156997.3.799_45.peg.
- Glyceraldehyde 3-phosphate + NAD+ + phosphate ⇌ 3-Phospho-D-glyceroyl phosphate + H+ + NADH in the cytosol. Glyceraldehyde-3-Phosphate Dehydrogenase (EC 1.2.1.12, 1.2.1.59), no gene assigned.
- 3-Phospho-D-glyceroyl phosphate + H2O → 3-Phospho-D-glycerate + H+ + phosphate in the cytosol. Acylphosphatase (EC 3.6.1.7), encoded by SUY_RS10900.
- 3-Phospho-D-glycerate + ATP ⇌ 3-Phospho-D-glyceroyl phosphate + ADP in the cytosol. Phosphoglycerate Kinase (EC 2.7.2.3), encoded by 1156997.3.798_30.peg.
- Glyceraldehyde 3-phosphate + NADP+ + phosphate ⇌ 3-Phospho-D-glyceroyl phosphate + H+ + NADPH in the cytosol. D-Glyceraldehyde-3-phosphate:NADP+ oxidoreductase(phosphorylating) (EC 1.2.1.13, 1.2.1.59), encoded by 1156997.3.1937_12.peg.
- D-Glycerate 2-phosphate ⇌ 3-Phospho-D-glycerate in the cytosol. Phosphoglycerate Mutase (EC 5.4.2.1, 5.4.2.11, 5.4.2.12), encoded by 1156997.3.2417_33.peg or 1156997.3.800_34.peg.
- D-Fructose 1,6-bisphosphate + H2O → D-Fructose 6-phosphate + phosphate in the cytosol. Fructose-Bisphosphatase (EC 3.1.3.11), encoded by 1156997.3.2516_9.peg.
- D-Glucose 6-phosphate ⇌ D-Fructose 6-phosphate in the cytosol. Glucose-6-Phosphate Isomerase (EC 5.3.1.9), encoded by 1156997.3.909_27.peg.
- D-Glucose 1-phosphate ⇌ D-Glucose 6-phosphate in the cytosol. Phosphoglucomutase (EC 5.4.2.2, 5.4.2.5, 5.4.2.8), no gene assigned.
- H2O + Salicin 6-phosphate → 2-(Hydroxymethyl)phenol + beta-D-glucose 6-phosphate in the cytosol. Salicin 6 phosphate glucohydrolase (EC 3.2.1.86), encoded by SUY_RS05550.
- Arbutin 6-phosphate + H2O → D-Glucose 6-phosphate + Hydroquinone in the cytosol. Arbutin 6-phosphate glucohydrolase (EC 3.2.1.86), encoded by SUY_RS05550.
- Arbutin 6-phosphate + H2O → beta-D-glucose 6-phosphate + Hydroquinone in the cytosol. Arbutin 6-phosphate glucohydrolase (EC 3.2.1.86), encoded by SUY_RS05550.
- Ethanol + NAD+ ⇌ Acetaldehyde + H+ + NADH in the cytosol. alcohol dehydrogenase (ethanol) (EC 1.1.1.1, 1.1.1.71), encoded by SUY_RS05005 or SUY_RS07240 or SUY_RS04535.
- Acetaldehyde + H2O + NAD+ → Acetate + 2 H+ + NADH in the cytosol. Aldehyde Dehydrogenase (Acetaldehyde, NAD) (EC 1.2.1.3, 1.2.1.5), encoded by SUY_RS14800 or SUY_RS13885.
- Acetate + ATP + CoA → Acetyl-CoA + AMP + Diphosphate in the cytosol. Acetyl Coenzyme A Synthetase (EC 6.2.1.1), encoded by SUY_RS12775.
- S-Acetyldihydrolipoamide + CoA ⇌ Acetyl-CoA + dihydrolipoamide in the cytosol. pyruvate dehydrogenase (dihydrolipoamide) reversible (EC 2.3.1.12), encoded by SUY_RS09345.
- dihydrolipoamide + NAD+ → H+ + lipoamide + NADH in the cytosol. pyruvate dehydrogenase (dihydrolipoamide dehydrogenase) (EC 1.8.1.4), encoded by SUY_RS11770 or SUY_RS09350 or SUY_RS07145.
- Acetaldehyde + Thiamine diphosphate ⇌ Hydroxy ethyl Thiamin diphosphate in the cytosol. Thiamin diphosphate carboxylase, encoded by SUY_RS05195.
- D-Glyceraldehyde + H2O + NAD+ → D-glycerate + 2 H+ + NADH in the cytosol. aldehyde dehydrogenase D glyceraldehyde NAD, encoded by SUY_RS13885 or SUY_RS14800.
- 6-Phospho-beta-D-glucosyl-(1,4)-D-glucose + H2O → D-Glucose 6-phosphate + D-glucose in the cytosol. 6-phospho-beta-glucosidase (EC 3.2.1.86), encoded by SUY_RS05550.
- beta D-glucose ⇌ D-glucose in the cytosol. aldose 1-epimerase (glucose), reversible (EC 5.1.3.3), encoded by SUY_RS15845.
- ATP + D-glucose → ADP + D-Glucose 6-phosphate + H+ in the cytosol. Hexokinase (D-Glucose:ATP) (EC 2.7.1.1, 2.7.1.2), encoded by SUY_RS11910.
- D-Glycerate 2-phosphate ⇌ H2O + Phosphoenolpyruvate in the cytosol. Enolase (EC 4.2.1.11), encoded by 1156997.3.801_3.peg.
- ADP + H+ + Phosphoenolpyruvate → ATP + Pyruvate in the cytosol. Pyruvate Kinase (EC 2.7.1.40), encoded by 1156997.3.1711_36.peg.
- L-lactate + NAD+ ⇌ H+ + NADH + Pyruvate in the cytosol. L-Lactate Dehydrogenase (EC 1.1.1.27), encoded by SUY_RS05425 or SUY_RS17130.
- ATP + D-Fructose 1-phosphate → ADP + D-Fructose 1,6-bisphosphate + H+ in the cytosol. fructose-1-phosphate kinase (EC 2.7.1.56), encoded by SUY_RS07780 and SUY_RS15155.
- ATP + beta D-glucose → ADP + beta-D-glucose 6-phosphate + H+ in the cytosol. ATPD-glucose 6-phosphotransferase (EC 2.7.1.1), encoded by SUY_RS11910.
- ATP + D-Tagatose 6-phosphate → ADP + H+ + D-Tagatose 1,6-biphosphate in the cytosol. Phosphofructokinase (EC 2.7.1.11), encoded by (SUY_RS07780 and SUY_RS15155) or SUY_RS12605.